tarmod3 (hongzhonglu/AlphaGEM): Histidine metabolism
Organism: Saccharomyces cerevisiae S288C
13 reactions and 10 genes.

1. ATP phosphoribosyltransferase, EC 2.4.2.17
   ATP + PRPP → 5-phosphoribosyl-ATP + diphosphate  (cytosol)
   Genes: P40373
   KEGG R01071; MetaNetX MNXR96132

2. phosphoribosyl-ATP pyrophosphatase, EC 1.1.1.23, 3.5.4.19, 3.6.1.31
   5-phosphoribosyl-ATP + H2O → 1-(5-phosphoribosyl)-5'-AMP + diphosphate + H+  (cytosol)
   Genes: Q9P777
   KEGG R04035; MetaNetX MNXR103155

3. phosphoribosyl-AMP cyclohydrolase, EC 1.1.1.23, 3.5.4.19, 3.6.1.31
   1-(5-phosphoribosyl)-5'-AMP + H2O → 1-(5-phospho-D-ribosyl)-5-[(5-phospho-D-ribosylamino)methylideneamino]imidazole-4-carboxamide  (cytosol)
   Genes: Q9P777
   Evidence: PMID 7049842
   KEGG R04037; MetaNetX MNXR103154

4. 1-(5-phosphoribosyl)-5-[(5-phosphoribosylamino)methylideneamino)imidazole-4-carboxamide isomerase, EC 5.3.1.16
   1-(5-phospho-D-ribosyl)-5-[(5-phospho-D-ribosylamino)methylideneamino]imidazole-4-carboxamide → 5-[(5-phospho-1-deoxy-D-ribulos-1-ylamino)methylideneamino]-1-(5-phospho-D-ribosyl)imidazole-4-carboxamide  (cytosol)
   Genes: Q10184
   KEGG R04640; MetaNetX MNXR103169

5. Imidazole-glycerol-3-phosphate synthase, EC 2.4.2.-, 4.1.3.-
   5-[(5-phospho-1-deoxy-D-ribulos-1-ylamino)methylideneamino]-1-(5-phospho-D-ribosyl)imidazole-4-carboxamide + L-glutamine → AICAR + D-erythro-1-(imidazol-4-yl)glycerol 3-phosphate + H+ + L-glutamate  (cytosol)
   Genes: O94303
   KEGG R04558; MetaNetX MNXR100811

6. imidazoleglycerol-phosphate dehydratase, EC 4.2.1.19
   D-erythro-1-(imidazol-4-yl)glycerol 3-phosphate → 3-(imidazol-4-yl)-2-oxopropyl dihydrogen phosphate + H2O  (cytosol)
   Genes: P40374
   KEGG R03457; MetaNetX MNXR100813

7. histidinol-phosphate transaminase, EC 2.6.1.9
   3-(imidazol-4-yl)-2-oxopropyl dihydrogen phosphate + L-glutamate → 2-oxoglutarate + L-histidinol phosphate  (cytosol)
   Genes: P36605
   KEGG R03243; MetaNetX MNXR95852

8. histidinol-phosphatase, EC 3.1.3.15
   H2O + L-histidinol phosphate → L-histidinol + phosphate  (cytosol)
   Genes: O14059
   KEGG R03013; MetaNetX MNXR100642

9. histidinol dehydrogenase, EC 1.1.1.23, 3.5.4.19, 3.6.1.31
   H2O + L-histidinol + 2 NAD → 3 H+ + L-histidine + 2 NADH  (cytosol)
   Genes: Q9P777
   KEGG R01158; MetaNetX MNXR100587

10. hnRNP arginine N-methyltransferase, EC 2.1.1.-
   L-histidine + S-adenosyl-L-methionine → H+ + N(pros)-methyl-L-histidine + S-adenosyl-L-homocysteine  (cytosol)
   Genes: Q9URX7
   Evidence: PMID 8647869
   KEGG R01159; MetaNetX MNXR141861
   Note: MetaNetX ID curated (PR #220)

11. S-adenosyl-L-methionine:carnosine N-methyltransferase, EC 2.1.1.22
   S-adenosyl-L-methionine + carnosine ⇌ H+ + S-adenosyl-L-homocysteine + anserine  (cytosol)
   Genes: Q9Y7J3
   KEGG R02144; MetaNetX MNXR107333
   Note: added after new annotation (PR #142)

12. raffinose invertase
   H2O + raffinose → D-fructose + melibiose  (extracellular space)
   Evidence: PMID 4967422
   KEGG R02410; MetaNetX MNXR103420
   Note: model.S(612,2007) curated (PR #222)

13. Imidazole acetaldehyde:NAD+ oxidoreductase, EC 1.2.1.3
   H2O + NAD + Imidazole-4-acetaldehyde ⇌ 2 H+ + NADH + Imidazole-4-acetate  (cytosol)
   Genes: Q9P7K9
   KEGG R04065; MetaNetX MNXR95745
   Note: added after new annotation (PR #142) | model.S(601,3660) curated (PR #222)

Genes: Q10184, P40373, Q9P777, O14059, P36605, Q9URX7, O94303, P40374, Q9P7K9, Q9Y7J3